Glycerolipid metabolism in Kitasatospora setae (strain ATCC 33774 / DSM 43861 / JCM 3304 / KCC A-0304 / NBRC 14216 / KM-6054)
Subsystem of Path2Models BMID000000141454, a genome-scale metabolic model of Kitasatospora setae (strain ATCC 33774 / DSM 43861 / JCM 3304 / KCC A-0304 / NBRC 14216 / KM-6054). It holds 6 reactions and 10 genes.
The model assigns no subsystems; reactions are grouped by the KEGG pathway of their KEGG reaction, so a group may be only a fragment of its pathway. Arrows are two-way because the pipeline did not curate directions.

reaction | equation | compartment | EC | gene rule | PMID
MNXR2756_i: ATP:(R)-glycerate 3-phosphotransferase | H(+) + 3-phospho-D-glycerate + ADP ⇌ D-glycerate + ATP | intracellular | 2.7.1.31 | KSE_63440 or MetaCyc_GJFD_6345_MONOMER | -
MNXR7806_i: acyl-CoA:1-acyl-sn-glycerol-3-phosphate 2-O-acyltransferase | a 1,2-diacylglycerol-3-phosphate + CoA ⇌ 1-acyl-sn-glycerol 3-phosphate + acyl-CoA | intracellular | 2.3.1.51 | KSE_21620 or KSE_62640 or MetaCyc_GJFD_6861_MONOMER | -
MNXR6027_i: acyl-CoA:sn-glycerol-3-phosphate 1-O-acyltransferase | CoA + 1-acyl-sn-glycerol 3-phosphate ⇌ acyl-CoA + sn-glycerol 3-phosphate(2-) | intracellular | 2.3.1.15 | - | -
MNXR2771_i: ATP:glycerol 3-phosphotransferase | H(+) + sn-glycerol 3-phosphate(2-) + ADP ⇌ ATP + alditol | intracellular | 2.7.1.30 | KSE_15660 or MetaCyc_GJFD_1552_MONOMER | -
MNXR2452_i: sn-glycerol-3-phosphate phosphohydrolase | H2O + sn-glycerol 3-phosphate(2-) ⇌ alditol + phosphate | intracellular | 3.1.3.21 | KSE_15660 | -
MNXR36039_i: Digalactosyl-diacylglycerol galactohydrolase | 3-[alpha-D-galactosyl-(1->6)-beta-D-galactosyl]-1,2-diacyl-sn-glycerol + H2O ⇌ D-galactopyranose + 1,2-diacyl-3-beta-D-galactosyl-sn-glycerol | intracellular | 3.2.1.22 | KSE_06230 or KSE_08070 or KSE_67070 | -

Genes: KSE_63440, MetaCyc_GJFD_6345_MONOMER, KSE_21620, KSE_62640, MetaCyc_GJFD_6861_MONOMER, KSE_15660, MetaCyc_GJFD_1552_MONOMER, KSE_06230, KSE_08070, KSE_67070